Pathway: Metabolic pathways - Telmatherina bonti (part 4 of 4)
KEGG pathway tbt01100
Organism: Telmatherina bonti
The steps and any description are KEGG's general ones. This genome's genes are matched to them by orthology.
Only part of this genome's gene assignments is listed here.

Further reactions:
* 4-Aminobutyraldehyde <=> 4-Aminobutanoate. 4-Aminobutyraldehyde + NAD+ + H2O <=> 4-Aminobutanoate + NADH + H+ (R02549, EC 1.2.1.3). Catalysed by aldehyde dehydrogenase family 9 member A1: aldh9a1b.
* N-Methylputrescine <=> 1-Methylpyrrolinium. N-Methylputrescine + Oxygen + H+ <=> 1-Methylpyrrolinium + Hydrogen peroxide + Ammonia (R04027, EC 1.4.3.21). Catalysed by primary-amine oxidase: aoc2.
* L-Adrenaline <=> L-Metanephrine. S-Adenosyl-L-methionine + L-Adrenaline <=> S-Adenosyl-L-homocysteine + L-Metanephrine (R02920, EC 2.1.1.6). Catalysed by catechol O-methyltransferase: comtb, tomt.
* 3,4-Dihydroxyphenylethyleneglycol <=> 3-Methoxy-4-hydroxyphenylethyleneglycol. S-Adenosyl-L-methionine + 3,4-Dihydroxyphenylethyleneglycol <=> S-Adenosyl-L-homocysteine + 3-Methoxy-4-hydroxyphenylethyleneglycol (R04881, EC 2.1.1.6). Catalysed by catechol O-methyltransferase: comtb, tomt.
* 3,4-Dihydroxymandelate <=> 3-Methoxy-4-hydroxymandelate. S-Adenosyl-L-methionine + 3,4-Dihydroxymandelate <=> S-Adenosyl-L-homocysteine + 3-Methoxy-4-hydroxymandelate (R04887, EC 2.1.1.6). Catalysed by catechol O-methyltransferase: comtb, tomt.
* L-Noradrenaline <=> L-Normetanephrine. S-Adenosyl-L-methionine + L-Noradrenaline <=> S-Adenosyl-L-homocysteine + L-Normetanephrine (R02534, EC 2.1.1.6). Catalysed by catechol O-methyltransferase: comtb, tomt.
* Raffinose <=> Sucrose. Raffinose + H2O <=> D-Galactose + Sucrose (R01103, EC 3.2.1.22). Catalysed by alpha-galactosidase: gla (306763540).
* Melibiose <=> D-Glucose. Melibiose + H2O <=> D-Galactose + D-Glucose (R01101, EC 3.2.1.22). Catalysed by alpha-galactosidase: gla.
* D-Gal alpha 1->6D-Gal alpha 1->6D-Glucose <=> D-Galactose. D-Gal alpha 1->6D-Gal alpha 1->6D-Glucose + H2O <=> D-Galactose + Melibiose (R05549, EC 3.2.1.22). Catalysed by alpha-galactosidase: gla.
* Raffinose <=> Stachyose. Stachyose + H2O <=> Raffinose + D-Galactose (R03634, EC 3.2.1.22). Catalysed by alpha-galactosidase: gla.
* 1-Organyl-2-lyso-sn-glycero-3-phosphocholine <=> 1-Radyl-2-acyl-sn-glycero-3-phosphocholine. 1-Radyl-2-acyl-sn-glycero-3-phosphocholine + H2O <=> 1-Organyl-2-lyso-sn-glycero-3-phosphocholine + Carboxylate (R07387, EC 3.1.1.4). Catalysed by secretory phospholipase A2: pla2g10, LOC306768671, pla2g12a, LOC306774581; cytosolic phospholipase A2: pla2g4ab; calcium-independent phospholipase A2: pla2g6.
* Lactosylceramide <=> Globotriaosylceramide. H2O + Globotriaosylceramide <=> D-Galactose + Lactosylceramide (R05961, EC 3.2.1.22). Catalysed by alpha-galactosidase: gla.
* GM3 <=> GM2. UDP-N-acetyl-D-galactosamine + GM3 <=> UDP + GM2 (R05939, EC 2.4.1.92). Catalysed by (N-Acetylneuraminyl)-galactosylglucosylceramide N-acetylgalactosaminyltransferase: b4galnt1b (306757542).
* GM2 <=> GM1. UDP-D-galactose + GM2 <=> UDP + GM1 (R05941, EC 2.4.1.62). Catalysed by ganglioside galactosyltransferase: b3galt4 (306754828).
* GD3 <=> GD2. UDP-N-acetyl-D-galactosamine + GD3 <=> UDP + GD2 (R05946, EC 2.4.1.92). Catalysed by (N-Acetylneuraminyl)-galactosylglucosylceramide N-acetylgalactosaminyltransferase: b4galnt1b.
* GD2 <=> GD1b. UDP-D-galactose + GD2 <=> UDP + GD1b (R05948, EC 2.4.1.62). Catalysed by ganglioside galactosyltransferase: b3galt4.
* GT3 <=> GT2. UDP-N-acetyl-D-galactosamine + GT3 <=> UDP + GT2 (R05952, EC 2.4.1.92). Catalysed by (N-Acetylneuraminyl)-galactosylglucosylceramide N-acetylgalactosaminyltransferase: b4galnt1b.
* GT2 <=> GT1c. UDP-D-galactose + GT2 <=> UDP + GT1c (R05953, EC 2.4.1.62). Catalysed by ganglioside galactosyltransferase: b3galt4.
* D-Glucose 6-phosphate <=> D-Glucose. ATP + D-Glucose <=> ADP + D-Glucose 6-phosphate (R00299, EC 2.7.1.1). Catalysed by hexokinase: hk1, LOC306761348, hk2, LOC306772194, LOC306774634.
* D-Glucose 6-phosphate <=> D-Glucose. D-Glucose 6-phosphate + H2O <=> D-Glucose + Orthophosphate (R00303, EC 3.1.3.9). Catalysed by glucose-6-phosphatase: LOC306766082, g6pc1a.2, g6pc1a.1, g6pc3.
* D-Glucose 6-phosphate <=> 1D-myo-Inositol 3-phosphate (R07324, EC 5.5.1.4). Catalysed by myo-inositol-1-phosphate synthase: LOC306772215 (306772215).
* Lactosylceramide <=> GA2. UDP-N-acetyl-D-galactosamine + Lactosylceramide <=> UDP + GA2 (R05938, EC 2.4.1.92). Catalysed by (N-Acetylneuraminyl)-galactosylglucosylceramide N-acetylgalactosaminyltransferase: b4galnt1b.
* GA2 <=> Asialo-GM1. UDP-D-galactose + GA2 <=> UDP + Asialo-GM1 (R05956, EC 2.4.1.62). Catalysed by ganglioside galactosyltransferase: b3galt4.
* Lactosylceramide <=> Lactosylceramide sulfate. 3'-Phosphoadenylyl sulfate + Lactosylceramide <=> Adenosine 3',5'-bisphosphate + Lactosylceramide sulfate (R12960, EC 2.8.2.11). Catalysed by galactosylceramide sulfotransferase: gal3st1a.
* Lactosylceramide sulfate <=> Gangliotriaosylceramide-II3 sulfate. UDP-N-acetyl-D-galactosamine + Lactosylceramide sulfate <=> UDP + Gangliotriaosylceramide-II3 sulfate (R12962, EC 2.4.1.92). Catalysed by (N-Acetylneuraminyl)-galactosylglucosylceramide N-acetylgalactosaminyltransferase: b4galnt1b.
* Lactosylceramide <=> Lactosylceramide sulfate. Lactosylceramide sulfate + H2O <=> Lactosylceramide + Sulfate (R12961, EC 3.1.6.8). Catalysed by arylsulfatase A: arsa.
* Cys-Gly <=> Glycine + L-Cysteine. Cys-Gly + H2O <=> L-Cysteine + Glycine (R00899, EC 3.4.11.1, 3.4.11.2). Catalysed by leucyl aminopeptidase: LOC306764820 (306764820); aminopeptidase N: LOC306764727 (306764727), LOC306764737 (306764737).
* (5-L-Glutamyl)-L-amino acid <=> 5-Oxoproline. (5-L-Glutamyl)-L-amino acid <=> 5-Oxoproline + L-Amino acid (R03749, EC 4.3.2.9). Catalysed by gamma-glutamylcyclotransferase: ggcta.
* Glutathione <=> R-S-Glutathione. RX + Glutathione <=> Halide + R-S-Glutathione (R03522, EC 2.5.1.18). Catalysed by glutathione S-transferase kappa 1: LOC306756033 (306756033).
* R-S-Cysteinylglycine <=> S-Substituted L-cysteine. R-S-Cysteinylglycine + H2O <=> S-Substituted L-cysteine + Glycine (R04951, EC 3.4.11.1, 3.4.11.2). Catalysed by leucyl aminopeptidase: LOC306764820; aminopeptidase N: LOC306764727, LOC306764737.
* Glutathione disulfide <=> Glutathione. 2 Glutathione + NADP+ <=> Glutathione disulfide + NADPH + H+ (R00115, EC 1.8.1.7). Catalysed by glutathione reductase (NADPH): gsr (306762925).
* Glutathione <=> 5-Oxoproline + Cys-Gly. Glutathione <=> Cys-Gly + 5-Oxoproline (R11861, EC 4.3.2.7). Catalysed by glutathione-specific gamma-glutamylcyclotransferase: LOC306767033 (306767033), LOC306767212 (306767212), chac1 (306767390), chac2 (306771982), LOC306772152 (306772152).
* Glutathione disulfide <=> Glutathione. Hydrogen peroxide + 2 Glutathione <=> Glutathione disulfide + 2 H2O (R00274, EC 1.11.1.9). Catalysed by glutathione peroxidase: gpx1b (306757681), gpx7 (306759701), gpx3 (306763259), gpx8 (306764840), gpx9 (306771883), gpx2 (306772821).
* Glutathione disulfide <=> Glutathione. 2 Glutathione + ROOH <=> Glutathione disulfide + H2O + ROH (R12578, EC 1.11.1.27). Catalysed by peroxiredoxin 6: LOC306758544, prdx6.
* Lc4Cer <=> 3'-isoLM1. CMP-N-acetylneuraminate + Lc4Cer <=> CMP + 3'-isoLM1 (R06153, EC 2.4.3.6). Catalysed by N-acetyllactosaminide alpha-2,3-sialyltransferase (sialyltransferase 6): LOC306757964 (306757964).
* Dolichyl diphosphate <=> Dolichyl phosphate. Dolichyl diphosphate + H2O <=> Dolichyl phosphate + Orthophosphate (R01004, EC 3.6.1.43). Catalysed by dolichyldiphosphatase: dolpp1 (306768337).
* Ethanol <=> Acetaldehyde. Ethanol + NADP+ <=> Acetaldehyde + NADPH + H+ (R00746, EC 1.1.1.2). Catalysed by alcohol dehydrogenase (NADP+): akr1a1b, akr1a1a.
* ADP-ribose <=> D-Ribose 5-phosphate. ADP-ribose + H2O <=> AMP + D-Ribose 5-phosphate (R01054, EC 3.6.1.13). Catalysed by ADP-ribose diphosphatase / 8-oxo-dGDP phosphatase / ADP-D-ribose pyrophosphorylase: nudt5 (306773393).
* Acyl-[acyl-carrier protein] <=> trans-2,3-Dehydroacyl-[acyl-carrier protein]. Acyl-[acyl-carrier protein] + NADP+ <=> trans-2,3-Dehydroacyl-[acyl-carrier protein] + NADPH + H+ (R01404, EC 1.3.1.-). Catalysed by fatty acid synthase, animal type: fasn; mitochondrial enoyl-[acyl-carrier protein] reductase / trans-2-enoyl-CoA reductase: mecr.
* Deoxycytidine <=> dCMP. dCMP + H2O <=> Deoxycytidine + Orthophosphate (R01664, EC 3.1.3.5). Catalysed by 5'-nucleotidase: nt5c2a, LOC306767050, nt5c2l1, nt5c1aa, nt5m, nt5c2b, LOC306772323.
* Pyridoxal <=> 4-Pyridoxate. Pyridoxal + Oxygen + H2O <=> 4-Pyridoxate + Hydrogen peroxide (R01709, EC 1.2.3.1). Catalysed by aldehyde oxidase: aox6.
* D-Glucosamine <=> D-Glucosamine 6-phosphate. ATP + D-Glucosamine <=> ADP + D-Glucosamine 6-phosphate (R01961, EC 2.7.1.1). Catalysed by hexokinase: hk1, LOC306761348, hk2, LOC306772194, LOC306774634.
* Imidazole-4-acetaldehyde <=> Imidazole-4-acetate. Imidazole-4-acetaldehyde + NAD+ + H2O <=> Imidazole-4-acetate + NADH + H+ (R04065, EC 1.2.1.3). Catalysed by aldehyde dehydrogenase family 9 member A1: aldh9a1b.
* Prostaglandin H2 <=> Prostaglandin G2. Prostaglandin H2 + Acceptor + H2O <=> Prostaglandin G2 + Reduced acceptor (R00073, EC 1.14.99.1). Catalysed by prostaglandin-endoperoxide synthase 1: ptgs1 (306764638), LOC306768362 (306768362); prostaglandin-endoperoxide synthase 2: ptgs2b (306759568).
* Prostaglandin G2 <=> Arachidonate. Arachidonate + 2 Oxygen <=> Prostaglandin G2 (R01590, EC 1.14.99.1). Catalysed by prostaglandin-endoperoxide synthase 1: ptgs1, LOC306768362; prostaglandin-endoperoxide synthase 2: ptgs2b.
* Arachidonate <=> Phosphatidylcholine. Phosphatidylcholine + H2O <=> 1-Acyl-sn-glycero-3-phosphocholine + Arachidonate (R01317, EC 3.1.1.4). Catalysed by secretory phospholipase A2: pla2g10, LOC306768671, pla2g12a, LOC306774581; cytosolic phospholipase A2: pla2g4ab; calcium-independent phospholipase A2: pla2g6.
* Nicotinamide-beta-riboside <=> Nicotinamide D-ribonucleotide. Nicotinamide D-ribonucleotide + H2O <=> Nicotinamide-beta-riboside + Orthophosphate (R02323, EC 3.1.3.5). Catalysed by 5'-nucleotidase: nt5c2a, LOC306767050, nt5c2l1, nt5c1aa, nt5m, nt5c2b, LOC306772323.
* Nicotinamide D-ribonucleotide <=> NAD+. NAD+ + H2O <=> AMP + Nicotinamide D-ribonucleotide (R00103, EC 3.6.1.22, 3.6.1.9). Catalysed by ectonucleotide pyrophosphatase/phosphodiesterase family member 1/3: LOC306769827; NAD+ diphosphatase: nudt12, nudt13.
* Deoxyuridine <=> dUMP. dUMP + H2O <=> Deoxyuridine + Orthophosphate (R02102, EC 3.1.3.5). Catalysed by 5'-nucleotidase: nt5c2a, LOC306767050, nt5c2l1, nt5c1aa, nt5m, nt5c2b, LOC306772323.
* Deoxyuridine <=> Uracil. Deoxyuridine + Orthophosphate <=> Uracil + 2-Deoxy-D-ribose 1-phosphate (R02484, EC 2.4.2.3). Catalysed by uridine phosphorylase: upp1, upp2.
* (R)-Lactaldehyde <=> Methylglyoxal. (R)-Lactaldehyde + NAD+ <=> Methylglyoxal + NADH + H+ (R02527, EC 1.1.1.79). Catalysed by glyoxylate/hydroxypyruvate reductase: grhpra, grhprb.
* N-Trimethyl-2-aminoethylphosphonate <=> CMP-N-trimethyl-2-aminoethylphosphonate. CTP + N-Trimethyl-2-aminoethylphosphonate <=> Diphosphate + CMP-N-trimethyl-2-aminoethylphosphonate (R02590, EC 2.7.7.15). Catalysed by choline-phosphate cytidylyltransferase: pcyt1aa, LOC306761287, pcyt1ba.
* Leukotriene B4 <=> Leukotriene A4. Leukotriene A4 + H2O <=> Leukotriene B4 (R03057, EC 3.3.2.6). Catalysed by leukotriene-A4 hydrolase: lta4h (306773605).
* 4-Trimethylammoniobutanal <=> 4-Trimethylammoniobutanoate. 4-Trimethylammoniobutanal + NAD+ + H2O <=> 4-Trimethylammoniobutanoate + NADH + H+ (R03283, EC 1.2.1.3, 1.2.1.47). Catalysed by aldehyde dehydrogenase family 9 member A1: aldh9a1b.
* Protein lysine <=> Procollagen 5-hydroxy-L-lysine. Protein lysine + 2-Oxoglutarate + Oxygen <=> Procollagen 5-hydroxy-L-lysine + Succinate + CO2 (R03376, EC 1.14.11.4). Catalysed by lysyl hydroxylase/galactosyltransferase/glucosyltransferase: plod3 (306768843).
* Procollagen 5-hydroxy-L-lysine <=> 5-(D-Galactosyloxy)-L-lysine-procollagen. UDP-alpha-D-galactose + Procollagen 5-hydroxy-L-lysine <=> UDP + 5-(D-Galactosyloxy)-L-lysine-procollagen (R03380, EC 2.4.1.50). Catalysed by lysyl hydroxylase/galactosyltransferase/glucosyltransferase: plod3.
* 1-(1-Alkenyl)-sn-glycero-3-phosphoethanolamine <=> sn-Glycero-3-phosphoethanolamine. 1-(1-Alkenyl)-sn-glycero-3-phosphoethanolamine + H2O <=> Aldehyde + sn-Glycero-3-phosphoethanolamine (R03415, EC 3.3.2.2). Catalysed by alkenylglycerophosphocholine hydrolase: tmem86b (306764902), tmem86a (306770528).
* 1D-myo-Inositol 3,4,5,6-tetrakisphosphate <=> 1D-myo-Inositol 1,3,4,5,6-pentakisphosphate. ATP + 1D-myo-Inositol 3,4,5,6-tetrakisphosphate <=> ADP + 1D-myo-Inositol 1,3,4,5,6-pentakisphosphate (R03479, EC 2.7.1.134). Catalysed by inositol-1,3,4-trisphosphate 5/6-kinase / inositol-tetrakisphosphate 1-kinase: LOC306772892.
* Carbamate <=> Carbamoyl phosphate. ATP + Carbamate <=> ADP + Carbamoyl phosphate (R01395, EC 6.3.5.5). Catalysed by carbamoyl-phosphate synthase / aspartate carbamoyltransferase / dihydroorotase: cad.
* L-Selenocysteine <=> L-Alanine + Hydrogen selenide. L-Selenocysteine + Reduced acceptor <=> Hydrogen selenide + L-Alanine + Acceptor (R03599, EC 4.4.1.16). Catalysed by selenocysteine lyase: scly (306759343).
* Selenophosphoric acid <=> L-Selenocysteinyl-tRNA(Sec). O-Phosphoseryl-tRNA(Sec) + Selenophosphoric acid + H2O <=> L-Selenocysteinyl-tRNA(Sec) + 2 Orthophosphate (R08224, EC 2.9.1.2). Catalysed by O-phospho-L-seryl-tRNASec:L-selenocysteinyl-tRNA synthase: sepsecs (306768886).
* Linoleate <=> Phosphatidylcholine. Phosphatidylcholine + H2O <=> 1-Acyl-sn-glycero-3-phosphocholine + Linoleate (R07064, EC 3.1.1.4). Catalysed by secretory phospholipase A2: pla2g10, LOC306768671, pla2g12a, LOC306774581; cytosolic phospholipase A2: pla2g4ab; calcium-independent phospholipase A2: pla2g6.
* Glutaminyl-tRNA <=> L-Glutamine. ATP + L-Glutamine + tRNA(Gln) <=> AMP + Diphosphate + Glutaminyl-tRNA (R03652, EC 6.1.1.18). Catalysed by glutaminyl-tRNA synthetase: qars1 (306754822).
* 5,6-Dihydroxyindole-2-carboxylate <=> 5,6-Indolequinone-2-carboxylic acid. 2 5,6-Dihydroxyindole-2-carboxylate + Oxygen <=> 2 5,6-Indolequinone-2-carboxylic acid + 2 H2O (R08965, EC 1.14.18.-). Catalysed by tyrosinase-related protein 1: tyrp1a (306769374), tyrp1b (306774012).
* Aminoacetone <=> Methylglyoxal. Aminoacetone + H2O + Oxygen <=> Methylglyoxal + Ammonia + Hydrogen peroxide (R02529, EC 1.4.3.21). Catalysed by primary-amine oxidase: aoc2.
* Protein lysine <=> Protein N6-methyl-L-lysine. Protein lysine + S-Adenosyl-L-methionine <=> Protein N6-methyl-L-lysine + S-Adenosyl-L-homocysteine (R03875, EC 2.1.1.354, 2.1.1.367). Catalysed by [histone H3]-lysine4 N-trimethyltransferase MLL1: kmt2a (306760583); [histone H3]-lysine4 N-trimethyltransferase MLL5: kmt2e (306773687); [histone H3]-lysine9 N-methyltransferase: prdm16 (306755438).
* Protein N6-methyl-L-lysine <=> Protein N6,N6-dimethyl-L-lysine. S-Adenosyl-L-methionine + Protein N6-methyl-L-lysine <=> S-Adenosyl-L-homocysteine + Protein N6,N6-dimethyl-L-lysine (R04866, EC 2.1.1.354). Catalysed by [histone H3]-lysine4 N-trimethyltransferase MLL1: kmt2a; [histone H3]-lysine4 N-trimethyltransferase MLL5: kmt2e.
* Protein N6,N6-dimethyl-L-lysine <=> Protein N6,N6,N6-trimethyl-L-lysine. S-Adenosyl-L-methionine + Protein N6,N6-dimethyl-L-lysine <=> S-Adenosyl-L-homocysteine + Protein N6,N6,N6-trimethyl-L-lysine (R04867, EC 2.1.1.354). Catalysed by [histone H3]-lysine4 N-trimethyltransferase MLL1: kmt2a; [histone H3]-lysine4 N-trimethyltransferase MLL5: kmt2e.
* Glutaminyl-tRNA <=> L-Glutamyl-tRNA(Gln). Glutaminyl-tRNA + L-Glutamate + Orthophosphate + ADP <=> L-Glutamyl-tRNA(Gln) + L-Glutamine + ATP + H2O (R03905, EC 6.3.5.7). Catalysed by aspartyl-tRNA(Asn)/glutamyl-tRNA(Gln) amidotransferase subunit B: gatb (306754229).
* 3-Hydroxyisovaleryl-CoA <=> 3-Methylcrotonyl-CoA. 3-Hydroxyisovaleryl-CoA <=> 3-Methylcrotonyl-CoA + H2O (R04137, EC 4.2.1.17). Catalysed by enoyl-CoA hydratase / 3-hydroxyacyl-CoA dehydrogenase / 3,2-trans-enoyl-CoA isomerase: ehhadh.
* 2-Acyl-1-alkyl-sn-glycero-3-phosphate <=> 1-Alkyl-2-acylglycerol. 2-Acyl-1-alkyl-sn-glycero-3-phosphate + H2O <=> 1-Alkyl-2-acylglycerol + Orthophosphate (R04162, EC 3.1.3.4). Catalysed by phospholipid phosphatase: LOC306758143, plpp3, plpp2b, LOC306764418, ppap2d, plpp1a, LOC306772107, LOC306774955.
* alpha-D-Galactosyl-(1->4)-beta-D-galactosyl-(1->4)-beta-D-glucosyl-(1<->1)-ceramide <=> Lactosylceramide. alpha-D-Galactosyl-(1->4)-beta-D-galactosyl-(1->4)-beta-D-glucosyl-(1<->1)-ceramide + H2O <=> D-Galactose + Lactosylceramide (R03618, EC 3.2.1.22). Catalysed by alpha-galactosidase: gla.
* (2S,3S)-3-Hydroxy-2-methylbutanoyl-CoA <=> 2-Methylacetoacetyl-CoA. (2S,3S)-3-Hydroxy-2-methylbutanoyl-CoA + NAD+ <=> 2-Methylacetoacetyl-CoA + NADH + H+ (R04203, EC 1.1.1.35). Catalysed by enoyl-CoA hydratase / 3-hydroxyacyl-CoA dehydrogenase / 3,2-trans-enoyl-CoA isomerase: ehhadh.
* (2S,3S)-3-Hydroxy-2-methylbutanoyl-CoA <=> 2-Methylbut-2-enoyl-CoA. (2S,3S)-3-Hydroxy-2-methylbutanoyl-CoA <=> 2-Methylbut-2-enoyl-CoA + H2O (R04204, EC 4.2.1.17). Catalysed by enoyl-CoA hydratase / 3-hydroxyacyl-CoA dehydrogenase / 3,2-trans-enoyl-CoA isomerase: ehhadh.
* 2-Aminoethylphosphonate <=> CMP-2-aminoethylphosphonate. CTP + 2-Aminoethylphosphonate <=> Diphosphate + CMP-2-aminoethylphosphonate (R04247, EC 2.7.7.14). Catalysed by ethanolamine-phosphate cytidylyltransferase: LOC306765491, pcyt2.
* Phosphatidylinositol-3,4,5-trisphosphate <=> 1-Phosphatidyl-D-myo-inositol 4,5-bisphosphate. Phosphatidylinositol-3,4,5-trisphosphate + H2O <=> 1-Phosphatidyl-D-myo-inositol 4,5-bisphosphate + Orthophosphate (R04513, EC 3.1.3.67). Catalysed by phosphatidylinositol-3,4,5-trisphosphate 3-phosphatase and dual-specificity protein phosphatase PTEN: LOC306762246, ptenb.
* Phosphatidylinositol-3,4,5-trisphosphate <=> 1-Phosphatidyl-D-myo-inositol 4,5-bisphosphate. ATP + 1-Phosphatidyl-D-myo-inositol 4,5-bisphosphate <=> ADP + Phosphatidylinositol-3,4,5-trisphosphate (R04545, EC 2.7.1.153). Catalysed by phosphatidylinositol-4,5-bisphosphate 3-kinase catalytic subunit alpha/beta/delta: pik3cd (306755509), LOC306758328 (306758328), LOC306759751 (306759751), pik3cb (306760416), LOC306769399 (306769399).
* 5-Hydroxyindoleacetaldehyde <=> 5-Hydroxyindoleacetate. 5-Hydroxyindoleacetaldehyde + NAD+ + H2O <=> 5-Hydroxyindoleacetate + H+ + NADH (R04903, EC 1.2.1.3). Catalysed by aldehyde dehydrogenase family 9 member A1: aldh9a1b.
* 5-Hydroxyindoleacetaldehyde <=> 5-Hydroxyindoleacetate. 5-Hydroxyindoleacetaldehyde + Oxygen + H2O <=> 5-Hydroxyindoleacetate + Hydrogen peroxide (R04904, EC 1.2.3.1). Catalysed by aldehyde oxidase: aox6.
* Se-Methyl-L-selenocysteine <=> Methaneselenol. Se-Methyl-L-selenocysteine + H2O <=> Pyruvate + Ammonia + Methaneselenol (R09366, EC 4.4.1.13). Catalysed by kynurenine---oxoglutarate transaminase / cysteine-S-conjugate beta-lyase / glutamine---phenylpyruvate transaminase: LOC306759033, kyat1.
* L-Selenocystathionine <=> Selenohomocysteine. L-Selenocystathionine + H2O <=> Selenohomocysteine + Ammonia + Pyruvate (R04941, EC 4.4.1.13). Catalysed by kynurenine---oxoglutarate transaminase / cysteine-S-conjugate beta-lyase / glutamine---phenylpyruvate transaminase: LOC306759033, kyat1.
* 1-(1-Alkenyl)-sn-glycero-3-phosphoethanolamine <=> O-1-Alk-1-enyl-2-acyl-sn-glycero-3-phosphoethanolamine. O-1-Alk-1-enyl-2-acyl-sn-glycero-3-phosphoethanolamine + H2O <=> 1-(1-Alkenyl)-sn-glycero-3-phosphoethanolamine + Carboxylate (R07379, EC 3.1.1.4). Catalysed by secretory phospholipase A2: pla2g10, LOC306768671, pla2g12a, LOC306774581; cytosolic phospholipase A2: pla2g4ab; calcium-independent phospholipase A2: pla2g6.
* 1-(1-Alkenyl)-sn-glycero-3-phosphoethanolamine <=> 1-(1-Alkenyl)-sn-glycero-3-phosphate. 1-(1-Alkenyl)-sn-glycero-3-phosphoethanolamine + H2O <=> 1-(1-Alkenyl)-sn-glycero-3-phosphate + Ethanolamine (R07388, EC 3.1.4.39). Catalysed by ectonucleotide pyrophosphatase/phosphodiesterase family member 2: enpp2 (306756453), enpp2l (306769826); lysophospholipase D: gdpd1 (306760569).
* 9-cis-Retinal <=> 9-cis-Retinoic acid. 9-cis-Retinal + Oxygen + H2O <=> 9-cis-Retinoic acid + Hydrogen peroxide (R08384, EC 1.2.3.1). Catalysed by aldehyde oxidase: aox6.
* 9-cis-Retinal <=> 9-cis-Retinoic acid. 9-cis-Retinal + NAD+ + H2O <=> 9-cis-Retinoic acid + NADH + H+ (R08385, EC 1.2.1.36). Catalysed by retinal dehydrogenase: aldh1a3, LOC306764061, aldh1a2.
* Links Long-chain acyl-CoA and CoA. Long-chain acyl-CoA + H2O <=> Long-chain fatty acid + CoA (R09450, EC 3.1.2.2). Catalysed by acyl-coenzyme A thioesterase 7: acot7.
* Phosphatidylinositol-3,4,5-trisphosphate <=> 1-Phosphatidyl-1D-myo-inositol 3,4-bisphosphate. Phosphatidylinositol-3,4,5-trisphosphate + H2O <=> 1-Phosphatidyl-1D-myo-inositol 3,4-bisphosphate + Orthophosphate (R09827, EC 3.1.3.36, 3.1.3.86). Catalysed by phosphatidylinositol-3,4,5-trisphosphate 5-phosphatase 2: inppl1a (306760414), inppl1b (306763717); synaptojanin: synj1.
* 1-Phosphatidyl-1D-myo-inositol 3,5-bisphosphate <=> 1-Phosphatidyl-1D-myo-inositol 5-phosphate. 1-Phosphatidyl-1D-myo-inositol 3,5-bisphosphate + H2O <=> 1-Phosphatidyl-1D-myo-inositol 5-phosphate + Orthophosphate (R10928, EC 3.1.3.95). Catalysed by myotubularin-related protein 14: mtmr14 (306756932).
* 1-Phosphatidyl-1D-myo-inositol 5-phosphate <=> 1-Phosphatidyl-D-myo-inositol 4,5-bisphosphate. ATP + 1-Phosphatidyl-1D-myo-inositol 5-phosphate <=> ADP + 1-Phosphatidyl-D-myo-inositol 4,5-bisphosphate (R05803, EC 2.7.1.149). Catalysed by 1-phosphatidylinositol-5-phosphate 4-kinase: pip4k2ca (306755205), LOC306757418 (306757418), pip4k2aa (306770838), LOC306774934 (306774934).
* 1-Phosphatidyl-1D-myo-inositol 3,5-bisphosphate <=> 1-Phosphatidyl-1D-myo-inositol 3-phosphate. 1-Phosphatidyl-1D-myo-inositol 3,5-bisphosphate + H2O <=> 1-Phosphatidyl-1D-myo-inositol 3-phosphate + Orthophosphate (R12124, EC 3.1.3.-). Catalysed by phosphatidylinositol 3,5-bisphosphate 5-phosphatase: fig4a (306767464).
* C22966 <=> C22967. C22966 + H2O <=> C22967 + Unsaturated fatty acid (R13395, EC 3.1.1.-). Catalysed by post-GPI attachment to proteins factor 3: pgap3.
* (GlcN)1 (Man)3 (EtN)2 (P)2 (protein)1 (Ino-P)1 <=> (GalNAc)1 (GlcN)1 (Man)3 (EtN)2 (P)2 (protein)1 (Ino-P)1. UDP-N-acetyl-D-galactosamine + G13046 <=> UDP + G13350 (R13390). Catalysed by post-GPI attachment to proteins factor 4: pgap4 (306754235).
* (GalNAc)1 (GlcN)1 (Man)3 (EtN)2 (P)2 (protein)1 (Ino-P)1 <=> (Gal)1 (GalNAc)1 (GlcN)1 (Man)3 (EtN)2 (P)2 (protein)1 (Ino-P)1. UDP-D-galactose + G13350 <=> UDP + G13351 (R13391, EC 2.4.1.62). Catalysed by ganglioside galactosyltransferase: b3galt4.
* Acyl-[acyl-carrier protein] + Malonyl-[acyl-carrier protein] <=> 3-Oxoacyl-[acyl-carrier protein] + CO2 + Acyl-carrier protein (R02768, EC 2.3.1.179). Catalysed by 3-oxoacyl-[acyl-carrier-protein] synthase II: oxsm.

Other genes on the map:
* LOC306758014 (306758014): ubiquinol-cytochrome c reductase subunit 6 [K00416]
* uqcrh (306759289): ubiquinol-cytochrome c reductase subunit 6 [K00416]
* uqcr10 (306767897): ubiquinol-cytochrome c reductase subunit 9 [K00419]
* scdb (306762034): stearoyl-CoA desaturase (Delta-9 desaturase) [K00507; EC 1.14.19.1]
* scd (306771511): stearoyl-CoA desaturase (Delta-9 desaturase) [K00507; EC 1.14.19.1]
* atp5pb (306754635): F-type H+-transporting ATPase subunit b [K02127]
* atp5mea (306768042): F-type H+-transporting ATPase subunit e [K02129]
* LOC306763773 (306763773): F-type H+-transporting ATPase subunit alpha [K02132]
* atp5fa1 (306768367): F-type H+-transporting ATPase subunit alpha [K02132]
* atp5f1b (306773846): F-type H+-transporting ATPase subunit beta [K02133; EC 7.1.2.2]
* atp5f1d (306759644): F-type H+-transporting ATPase subunit delta [K02134]
* atp5f1c (306773613): F-type H+-transporting ATPase subunit gamma [K02136]
* atp5pd (306774958): F-type H+-transporting ATPase subunit d [K02138]
* atp6v1h (306757997): V-type H+-transporting ATPase subunit H [K02144]
* atp6v1ba (306762013): V-type H+-transporting ATPase subunit B [K02147]
* LOC306767926 (306767926): V-type H+-transporting ATPase subunit B [K02147]
* atp6v1e1a (306768206): V-type H+-transporting ATPase subunit E [K02150]
* atp6v1e1b (306773255): V-type H+-transporting ATPase subunit E [K02150]
* atpv0e2 (306754244): V-type H+-transporting ATPase subunit e [K02153]
* atp6v0e1 (306763635): V-type H+-transporting ATPase subunit e [K02153]
* tcirg1b (306763278): V-type H+-transporting ATPase subunit a [K02154]
* atp6v0a2b (306764043): V-type H+-transporting ATPase subunit a [K02154]
* atp6v0a1a (306765885): V-type H+-transporting ATPase subunit a [K02154]
* atp6v0a2a (306768682): V-type H+-transporting ATPase subunit a [K02154]
* atp6v0a1b (306771766): V-type H+-transporting ATPase subunit a [K02154]
* cox6c (306757609): cytochrome c oxidase subunit 6c [K02268]
* cox7b (306761679): cytochrome c oxidase subunit 7b [K02271]
* atp6v0b (306757917): V-type H+-transporting ATPase 21kDa proteolipid subunit [K03661]
* ndufa3 (306755725): NADH dehydrogenase (ubiquinone) 1 alpha subcomplex subunit 3 [K03947]
* ndufa8 (306768797): NADH dehydrogenase (ubiquinone) 1 alpha subcomplex subunit 8 [K03952]
* ndufb2 (306773532): NADH dehydrogenase (ubiquinone) 1 beta subcomplex subunit 2 [K03958]
* ndufb3 (306757935): NADH dehydrogenase (ubiquinone) 1 beta subcomplex subunit 3 [K03959]
* ndufb5 (306759130): NADH dehydrogenase (ubiquinone) 1 beta subcomplex subunit 5 [K03961]
* ndufb8 (306771801): NADH dehydrogenase (ubiquinone) 1 beta subcomplex subunit 8 [K03964]
* pigk (306758424): GPI-anchor transamidase subunit K [K05290]
* ndufa13 (306758880): NADH dehydrogenase (ubiquinone) 1 alpha subcomplex subunit 13 [K11353]

Modules complete in this genome:
* Adenine ribonucleotide biosynthesis, IMP => ADP,ATP (M00049)
* beta-Oxidation, acyl-CoA synthesis (M00086)
* Lactosylceramide biosynthesis (M00066)
* Glycosaminoglycan biosynthesis, heparan sulfate backbone (M00059)
* Catecholamine biosynthesis, tyrosine => dopamine => noradrenaline => adrenaline (M00042)
* Creatine pathway (M00047)
* Acylglycerol degradation (M00098)
* V-type ATPase, eukaryotes (M00160)
* Fatty acid biosynthesis, elongation (M00083)
* beta-Oxidation (M00087)
* Phosphatidylethanolamine (PE) biosynthesis, ethanolamine => PE (M00092)
* Betaine metabolism, animals, betaine => glycine (M00974)
* NAD biosynthesis, tryptophan => quinolinate => NAD (M00912)
* GPI-anchor remodeling (M00983)
* GDP-Man biosynthesis, Man => GDP-Man (M01015)
